Asparagine metabolism in Saccharomyces cerevisiae S288C
Subsystem of Published model iMM904, a genome-scale metabolic model of Saccharomyces cerevisiae S288C. It holds 1 reaction and 4 genes.
The model file names no subsystems; reactions are grouped by the subsystem or pathway that their identifiers have in BiGG, VMH, KEGG or MetaCyc, so a group may be only a fragment of its pathway.

reaction | equation | compartment | EC | gene rule | PMID
ASNNe: L asparaginase extracellular | L Asparagine + H2O => L Aspartate + Ammonium | extra_organism | 3.5.1.1, 3.5.1.38, 3.5.5.4 | ASP3-4 [YLR160C] or ASP3-3 [YLR158C] or ASP3-2 [YLR157C] or ASP3-1 [YLR155C] | -

Genes: ASP3-4, ASP3-3, ASP3-2, ASP3-1